Generated by homology with MetaCyc database (JunGeng/Microbiota-D3): TCA cycle VIII (helicobacter)
Organism: Amedibacillus dolichus DSM 3991
3 reactions and 2 genes.

1. citrate synthase (CITSYN-RXN), EC 2.3.3.16, 2.3.3.1
   acetyl-CoA + oxaloacetate + H2O -> citrate + CoA + H+  (system)
   Genes: EUBDOL_RS08240 [WP_004800478.1]

2. citrate hydro-lyase;citrate dehydratase;citrate hydro-lyase (cis-aconitate-forming);aconitase;aconitate hydratase;Cytoplasmic aconitate hydratase (ACONITATEDEHYDR-RXN)
   citrate <-> cis-aconitate + H2O  (system)
   Genes: EUBDOL_RS08235 [WP_004800477.1]

3. D-threo-isocitrate hydro-lyase (cis-aconitate-forming);aconitate hydratase;aconitase (ACONITATEHYDR-RXN)
   cis-aconitate + H2O <-> D-threo-isocitrate  (system)
   Genes: EUBDOL_RS08235 [WP_004800477.1]

Genes: EUBDOL_RS08240, EUBDOL_RS08235